One subsystem of bin_024 (David-Lee86/min-com-choc), a genome-scale metabolic model of an organism or community that the file does not name: 5 reactions.

- 2 cob(I)alamin + an [oxidized flavoprotein] + 2 H+ -> 2 cob(II)alamin + a [reduced flavoprotein] in the cytosol. RXN-19341, no gene assigned.
- cob(II)alamin + a -> cob(II)alamin-[corrinoid adenosyltranferase] in the cytosol. RXN-19340, no gene assigned.
- 2 cob(II)alamin-[corrinoid adenosyltranferase] + a [reduced flavoprotein] -> 2 cob(I)alamin-[corrinoid adenosyltranferase] + an [oxidized flavoprotein] + 2 H+ in the cytosol. RXN-19334, no gene assigned.
- cob(I)alamin-[corrinoid adenosyltranferase] + ATP -> adenosylcob(III)alamin-[corrinoid adenosyltranferase] + triphosphate in the cytosol. ATP:cob(I)alamin Co-beta-adenosyltransferase, no gene assigned.
- adenosylcob(III)alamin-[corrinoid adenosyltranferase] -> adenosylcobalamin + a in the cytosol. RXN-19366, no gene assigned.

Subsystem: adenosylcobalamin salvage from cobalamin